Pyrimidine catabolism in Escherichia coli O157 H7 str Sakai
Subsystem of AGORA2 Escherichia coli O157 H7 str Sakai, a genome-scale metabolic model of Escherichia coli O157 H7 str Sakai, version 2.01. It holds 14 reactions and 10 genes.

1. Cytosine Deaminase (CSND), EC 3.5.4.1
   cytosine + H2O + H+ -> Ammonium + uracil  (cytosol)
   Genes: 386585.9.peg.466 or 386585.9.peg.485

2. Dihydrouracil Dehydrogenase (NADP) (DURAD), EC 1.3.1.2
   5,6-dihydrouracil + NADP+ <-> H+ + NADPH + uracil  (cytosol)
   Genes: 386585.9.peg.3164

3. Pyrimidine-Nucleoside Phosphorylase (Uracil) (PYNP2r), EC 2.4.2.2, 2.4.2.3
   phosphate + Uridine <-> alpha-D-Ribose 1-phosphate + uracil  (cytosol)
   Genes: 386585.9.peg.4970

4. Dihydrothymin Dehydrogenase (NADP) (DURAD2), EC 1.3.1.2
   5,6-dihydrothymine + NADP+ <-> H+ + NADPH + Thymine  (cytosol)
   Genes: 386585.9.peg.3164

5. Thymidine Phosphorylase (TMDPP), EC 2.4.2.2, 2.4.2.4
   phosphate + Thymidine <-> 2-Deoxy-D-ribose 1-phosphate + Thymine  (cytosol)
   Genes: 386585.9.peg.5587 and 386585.9.peg.5588

6. DUTP Diphosphatase (DUTPDP), EC 3.6.1.-, 3.6.1.23, 3.6.1.9
   dUTP + H2O -> dUMP + H+ + Diphosphate  (cytosol)
   Genes: 386585.9.peg.4731

7. 5-Nucleotidase (dUMP) (NTD1), EC 3.1.3.5, 3.1.3.89
   dUMP + H2O -> Deoxyuridine + phosphate  (cytosol)
   Genes: 386585.9.peg.3761 or 386585.9.peg.640

8. 5-Methylcytosine aminohydrolase (MCSNAH1r), EC 3.5.4.1
   5-Methylcytosine + H2O + H+ -> Ammonium + Thymine  (cytosol)
   Genes: 386585.9.peg.466 or 386585.9.peg.485

9. 5-Nucleotidase (UMP) (NTD2), EC 3.1.3.5
   H2O + UMP -> phosphate + Uridine  (cytosol)
   Genes: 386585.9.peg.640

10. 5-Nucleotidase (dCMP) (NTD3), EC 3.1.3.5, 3.1.3.89
   dCMP + H2O -> Deoxycytidine + phosphate  (cytosol)
   Genes: 386585.9.peg.640

11. Deoxycytidine Deaminase (DCYTD), EC 3.5.4.5
   Deoxycytidine + H2O + H+ -> Deoxyuridine + Ammonium  (cytosol)
   Genes: 386585.9.peg.3160

12. 5-Nucleotidase (CMP) (NTD4), EC 3.1.3.5, 3.1.3.91
   CMP + H2O -> Cytidine + phosphate  (cytosol)
   Genes: 386585.9.peg.640

13. Cytidine Deaminase (CYTD), EC 3.5.4.5
   Cytidine + H2O + H+ -> Ammonium + Uridine  (cytosol)
   Genes: 386585.9.peg.3160

14. 5-Nucleotidase (dTMP) (NTD5), EC 3.1.3.35, 3.1.3.5, 3.1.3.89
   dTMP + H2O -> phosphate + Thymidine  (cytosol)
   Genes: 386585.9.peg.640

Genes: 386585.9.peg.466, 386585.9.peg.485, 386585.9.peg.3160, 386585.9.peg.3164, 386585.9.peg.4731, 386585.9.peg.3761, 386585.9.peg.640, 386585.9.peg.4970, 386585.9.peg.5587, 386585.9.peg.5588